Alternate carbon metabolism in Saccharomyces cerevisiae S288C
Subsystem of Model Exported from COBRA Toolbox (hongzhonglu/yeast_GEM_multi_omics_analysis), a genome-scale metabolic model of Saccharomyces cerevisiae S288C. It holds 8 reactions and 4 genes.

- D-arabinose + NAD -> D-arabinono-1,4-lactone + H+ + NADH in the cytoplasm. D-arabinose 1-dehydrogenase (NAD), encoded by ARA2.
- D-arabinono-1,4-lactone + oxygen -> dehydro-D-arabinono-1,4-lactone + H+ + hydrogen peroxide in the cytoplasm. D-arabinono-1,4-lactone oxidase, encoded by ALO1. model.S(601,283) curated (PR #222) | rxnDirection curated (PR #227)
- H2O + 4-nitrophenyl phosphate <-> H+ + phosphate + 4-nitrophenol in the cytoplasm. 4-nitrophenyl phosphate phosphohydrolase, encoded by PHO13. added after new annotation (PR #142)
- H2O + methyl alpha-D-glucopyranoside <-> D-glucose + methanol in the cytoplasm. beta-glucosidase (methyl-alpha-D-glucoside), no gene assigned.
- D-arabinose + H+ + NADPH -> NADP(+) + D-arabinitol in the cytoplasm. arabinose reductase (D-arabinose), no gene assigned. added after the Biolog update (PR #149); D-arabinose_C Source
- D-arabinose + NADP(+) -> D-arabinono-1,4-lactone + H+ + NADPH in the cytoplasm. D-arabinose 1-dehydrogenase (NADP), encoded by ARA1.
- acetate + H+ + Hydroquinone -> H2O + 4-hydroxyphenyl acetate in the cytoplasm. Carboxylic ester hydrolases, no gene assigned. metabolites observed in metabolomics data (PR #156)
- H+ + 3-oxopropanoate -> acetaldehyde + CO2 in the cytoplasm. 3-oxopropanoate carboxy-lyase, no gene assigned. metabolites observed in metabolomics data (PR #156)